17514 (SBRG/Pseudomonas_putida_GEMs): Cofactor and Prosthetic Group Biosynthesis, FeS clusters metabolism
Organism: an organism or community that the file does not name
3 reactions and 5 genes.
The model file names no subsystems; reactions are grouped by the subsystem or pathway that their identifiers have in BiGG, VMH, KEGG or MetaCyc, so a group may be only a fragment of its pathway.

1. ISC 2Fe 2S Synthesis (I2FE2SSfdx)
   2 Ferredoxin oxided form 2Fe 2S + 2 Fe2+ + 2 IscS with bound sulfur + IscU scaffold protein → 2 Ferredoxin oxided form 2Fe 2S + 4 H+ + 2 IscS sulfur acceptor protein + IscU with bound [2Fe-2S] cluster  (cytosol)
   Genes: PP_0847 and PP_0844 and (PP_0842 or PP_2435) and PP_0843

2. ISC 2Fe 2S Synthesis II (I2FE2SS2fdx)
   2 Ferredoxin oxided form 2Fe 2S + 2 Fe2+ + 2 IscS with bound sulfur + IscU with bound [2Fe-2S] cluster → 2 Ferredoxin oxided form 2Fe 2S + 4 H+ + 2 IscS sulfur acceptor protein + IscU with two bound [2Fe-2S] clusters  (cytosol)
   Genes: PP_0847 and PP_0844 and (PP_0842 or PP_2435) and PP_0843

3. ISC 4Fe 4S Reduction (I4FE4SRfdx)
   2 Ferredoxin oxided form 2Fe 2S + 4 H+ + IscU with two bound [2Fe-2S] clusters → 2 Ferredoxin oxided form 2Fe 2S + IscU with bound [4Fe-4S] cluster  (cytosol)
   Genes: PP_0847 and PP_0843

Genes: PP_0847, PP_0844, PP_0842, PP_2435, PP_0843